74426.49 (emmamglass/PATHGENN), a genome-scale metabolic model of Collinsella aerofaciens: subsystems with one or two reactions
The model file names no subsystems; reactions are grouped by the subsystem or pathway that their identifiers have in BiGG, VMH, KEGG or MetaCyc, so a group may be only a fragment of its pathway.
Identifiers like caer:CSV91_07760 are KEGG genes, often of other species, which seem to stand in for this genome's matching genes.

Nitrogen metabolism
- Carbamate + ATP <-> ADP + Carbamoylphosphate in the cytosol. ATP:carbamate phosphotransferase (EC 2.7.2.2), encoded by caer:CSV91_07760 or caer:CSV91_07765 or haxi:HAALTHF_04080n or caer:CSV91_08650.
- N2 + 16 H2O + 16 ATP + 8 Reducedferredoxin <-> H2 + 16 ADP + 16 Phosphate + 2 NH3 + 6 H+ + 8 Oxidizedferredoxin in the cytosol. reduced ferredoxin:dinitrogen oxidoreductase (ATP-hydrolysing) (EC 1.18.6.1), encoded by mig:Metig_1419.

superpathway of seleno-compound metabolism
- Selenide + O-Acetyl-L-serine <-> Selenocysteine + Acetate in the cytosol. O3-Acetyl-L-serine acetate-lyase (adding hydrogen sulfide) (EC 2.5.1.47), encoded by caer:CSV91_04475.

enterobacterial common antigen biosynthesis
- Undecaprenylphosphate + UDP-N-acetylglucosamine <-> UMP + Undecaprenyl diphospho N-acetyl-glucosamine in the cytosol. Udp-N-Acetyl-D-Glucosamine:Undecaprenyl-Phosphate N-Acetyl-D-Glucosamine Phosphotransferase (EC 2.7.8.33), encoded by caer:CSV91_04015.

Taurine and hypotaurine metabolism
- ATP + Acetate <-> Acetylphosphate + ADP in the cytosol. Acetate Kinase (Ec:2.7.2.1) (EC 2.7.2.15), encoded by caer:CSV91_01415 or caer:CSV91_01410.
- Phosphate + Acetyl-CoA <-> CoA + Acetylphosphate in the cytosol. Acetyl-Coa:Phosphate Acetyltransferase (EC 2.3.1.8), encoded by caer:CSV91_01420 or caer:CSV91_00995.

Lipopolysaccharide biosynthesis
- CTP + KDO -> CMP-KDO + PPi + H+ in the cytosol. CTP:3-deoxy-D-manno-octulosonate cytidylyltransferase (EC 2.7.7.38), encoded by lyj:FKV23_08795.
- UDP-2,3-bis(3-hydroxytetradecanoyl)glucosamine + Lipid X <-> Lipid A disaccharide + UDP in the cytosol. Udp-2,3-Bis(3-Hydroxytetradecanoyl)Glucosamine:2,3-Bis-(3-Hydroxytetradecanoyl)-Alpha-D-Glucosaminyl-1-Phosphate 2,3-Bis(3-Hydroxytetradecanoyl)-Glucosaminyltransferase (EC 2.4.1.182), encoded by bacc:BRDCF_p905.

glycerol degradation V
- Phosphoenolpyruvate + Glycerone -> Glycerone-phosphate + Pyruvate in the cytosol. Phosphoenolpyruvate:glycerone phosphotransferase (EC 2.7.1.121), encoded by pmad:BAY61_25345 or ahe:Arch_1122.

Biosynthesis of ansamycins
- Aminofructose 6-phosphate + ribose-5-phosphate <-> Iminoerythrose 4-phosphate + Sedoheptulose7-phosphate in the cytosol. 1-deoxy-1-imino-D-erythrose 4-phosphate synthase (EC 2.2.1.1), encoded by caer:CSV91_04815 or caer:CSV91_08195 or caer:CSV91_08190 or caer:CSV91_04820 or apv:Apar_0129.

Naphthalene degradation
- (2-Naphthyl)methanol + NAD <-> 2-Naphthaldehyde + NADH + H+ in the cytosol. Alcohol:Nad+ Oxidoreductase (EC 1.1.1.1), encoded by ttm:Tthe_0864 or sbu:SpiBuddy_2716 or caer:CSV91_03400 or caer:CSV91_00485.
- 1-Naphthalenemethanol + NAD <-> 1-Naphthaldehyde + NADH + H+ in the cytosol. 1-Hydroxymethylnaphthalene:Nad+ Oxidoreductase (EC 1.1.1.1), encoded by ttm:Tthe_0864 or sbu:SpiBuddy_2716 or caer:CSV91_03400 or caer:CSV91_00485.

Tyrosine metabolism
- 3,4-Dihydroxymandelaldehyde + NADH + H+ <-> 3,4-Dihydroxyphenylethyleneglycol + NAD in the cytosol. 3,4-Dihydroxyphenylglycolaldehyde Reductase (EC 1.1.1.1), encoded by ttm:Tthe_0864 or sbu:SpiBuddy_2716 or caer:CSV91_03400 or caer:CSV91_00485.

Retinol metabolism
- Retinol + NAD <-> Retinal + NADH + H+ in the cytosol. Retinol Dehydrogenase (EC 1.1.1.1, 1.1.1.105), encoded by ttm:Tthe_0864.

nylon-6 oligomer degradation
- N-(6-Aminohexanoyl)-6-aminohexanoate + H2O <-> 2 Epsilcapramine in the cytosol. N-(6-Aminohexanoyl)-6-aminohexanoate amidohydrolase (EC 3.5.1.46), encoded by ag:BAA05087.

S-methyl-5'-thioadenosine degradation III
- H2O + H+ + 5-Methylthioadenosine <-> 5'-Deoxy-5'-methylthioinosine + NH3 in the cytosol. S-Methyl-5'-Thioadenosine Amidohydrolase (EC 3.5.4.31), encoded by barc:AOA65_0827 or nwa:Nwat_2128 or sno:Snov_3610 or pchi:PC41400_28665.

Cyanoamino acid metabolism
- H2O + (R)-Prunasin <-> Mandelonitrile + ALPHA-D-GLUCOSE in the cytosol. (R)-Prunasin beta-D-glucohydrolase (EC 3.2.1.118), encoded by psei:GCE65_08370 or now:GBF35_11770 or noa:BKM31_32915.
- (R)-Prunasin + ALPHA-D-GLUCOSE <-> (R)-Amygdalin + H2O in the cytosol. amygdalin beta-glucosidase (EC 3.2.1.117), encoded by psei:GCE65_08370 or now:GBF35_11770 or noa:BKM31_32915.

Butirosin and neomycin biosynthesis
- NADPH + FMN + H+ <-> FMNH2 + NADP in the cytosol. FMN reductase (EC 1.5.1.-, 1.5.1.29, 1.5.1.38), encoded by caer:CSV91_07175 or dho:Dia5BBH33_16730 or ddl:Desdi_1073 or cfon:HZU75_16575.
- NAD + FMNH2 <-> NADH + FMN + H+ in the cytosol. FMNH2:NAD+ oxidoreductase (EC 1.5.1.-, 1.5.1.29, 1.5.1.39), encoded by dho:Dia5BBH33_16730 or ddl:Desdi_1073.

N-Glycan biosynthesis
- GDP-mannose + Dolichyl phosphate + H+ <-> Dolichyl phosphate D-mannose + GDP in the cytosol. GDPmannose:dolichyl-phosphate O-beta-D-mannosyltransferase (EC 2.4.1.83), encoded by clz:BIU88_10815 or dalk:DSCA_11400 or nph:NP_4658A.

Aminoacyl-tRNA biosynthesis
- Glu-tRNA(Gln) + H2O + ATP + L-Glutamine <-> Gln-tRNA(Gln) + ADP + Phosphate + L-Glutamate + H+ in the cytosol. Glu-Trna(Gln):L-Glutamine Amido-Ligase(Adp-Forming) (EC 6.3.5.7), encoded by caer:CSV91_09560 or caer:CSV91_09555 or caer:CSV91_09565.
- Asn-tRNA(Asn) + ADP + Phosphate + L-Glutamate + 2 H+ <-> Asp-tRNA(Asn) + H2O + ATP + L-Glutamine in the cytosol. Asp-tRNA(Asn):L-glutamine amido-ligase (ADP-forming) (EC 6.3.5.6), encoded by caer:CSV91_09560 or caer:CSV91_09555 or caer:CSV91_09565.

trehalose degradation I (low osmolarity)
- H2O + Trehalose 6-phosphate <-> beta-D-Glucose + beta-D-Glucose 6-phosphate in the cytosol. R06113 (EC 3.2.1.122, 3.2.1.93), encoded by caer:CSV91_04540 or caer:CSV91_09675.

beta-Alanine metabolism
- 3-Aminopropanal + H2O + NAD <-> NADH + 2 H+ + beta-Alanine in the cytosol. 3-aminopropanal:NAD+ oxidoreductase (EC 1.2.1.-, 1.2.1.19, 1.2.1.3), encoded by caer:CSV91_00490.

Limonene and pinene degradation
- Perillaldehyde + H2O + NAD <-> Perillic acid + NADH + 2 H+ in the cytosol. Aldehyde:NAD+ oxidoreductase (EC 1.2.1.3), encoded by caer:CSV91_00490.

Ascorbate and aldarate metabolism
- Glucurone + 2 H2O + NAD <-> D-Glucarate + NADH + 3 H+ in the cytosol. D-Glucuronolactone:NAD+ oxidoreductase (EC 1.2.1.3), encoded by caer:CSV91_00490.

molybdenum cofactor biosynthesis
- Molybdopterin + ATP <-> 5'-O-{[({[(5aR,8R,9aR)-2-amino-4-oxo-6-sulfanyl-7-sulfido-3,5,5a,8,9a,10-hexahydro-4H-pyrano[3,2-g]pteridin-8-yl]methoxy}phosphinato)oxy]phosphinato}adenosine + PPi in the cytosol. ATP:molybdopterin adenylyltransferase (EC 2.7.7.75), encoded by rpne:NCTC8284_03738 or ccu:Ccur_01500 or tfr:BR63_07755.
- Molybdate + 5'-O-{[({[(5aR,8R,9aR)-2-amino-4-oxo-6-sulfanyl-7-sulfido-3,5,5a,8,9a,10-hexahydro-4H-pyrano[3,2-g]pteridin-8-yl]methoxy}phosphinato)oxy]phosphinato}adenosine + H+ <-> Mo-molybdopterin + H2O + AMP in the cytosol. Adenylyl-Molybdopterin:Molybdate Molybdate Transferase (Amp-Forming) (EC 2.10.1.1), encoded by lxl:KDY119_02433 or aai:AARI_04680 or dsh:Dshi_3284 or jas:FJQ89_12780 or caer:CSV91_01775 or iva:Isova_2221.

Styrene degradation
- Acrylamide + H2O -> Acrylate + NH3 in the cytosol. Acrylamidase (EC 3.5.1.4), encoded by vei:Veis_0353 or lagg:B0E33_10030.

Penicillin and cephalosporin biosynthesis
- Cephalosporin C + H2O <-> Deacetylcephalosporin C + Acetate + H+ in the cytosol. Cephalosporin-C acetylhdrolase (EC 3.1.1.41), encoded by ols:Olsu_1283 or caer:CSV91_00840.

Fatty acid elongation
- Palmitoyl-CoA + H2O -> Palmitate + CoA + H+ in the cytosol. Palmitoyl-Coa Deacylase (EC 3.1.2.2, 3.1.2.22), encoded by arp:NIES39_D05890.
- Acetyl-CoA + Butyryl-CoA <-> 3-Oxohexanoyl-CoA + CoA in the cytosol. Acetyl-Coa C-Acyltransferase, Putative / 3-Ketoacyl-Coa Thiolase, Putative (EC 2.3.1.16, 2.3.1.9), encoded by caer:CSV91_00980.

Inositol phosphate metabolism
- scyllo-Inositol + NADP <-> 2-Inosose + NADPH + H+ in the cytosol. scyllo-inositol:NADP+ oxidoreductase (EC 1.1.1.-, 1.1.1.371), encoded by bui:AX768_08355 or caer:CSV91_01080.

Lipoic acid metabolism
- Apoprotein + Octanoyl-ACP <-> Protein N6-(octanoyl)lysine + H+ + ACP in the cytosol. octanoyl-[acp]:protein N6-octanoyltransferase (EC 2.3.1.181), encoded by pgn:PGN_1131.

lactose degradation II
- 3-Ketolactose + H2O <-> 3-Keto-beta-D-galactose + beta-D-Glucose in the cytosol. 3-Ketolactose Hydrolase (EC 3.2.1.23), encoded by pms:KNP414_06207 or lrs:PX52LOC_03356.

Sphingolipid metabolism
- LacCer + H2O <-> alpha-D-Galactose + Glucocerebroside in the cytosol. R06099 (EC 3.2.1.23), encoded by pms:KNP414_06207 or lrs:PX52LOC_03356.
- Sulfatide + H2O <-> Cerebroside + Sulfate + H+ in the cytosol. Sulfatide sulfohydrolase (EC 3.1.6.1, 3.1.6.8), encoded by vir:X953_15095.

Steroid hormone biosynthesis
- Estrone 3-sulfate + H2O -> Estrone + Sulfate + H+ in the cytosol. Estrone 3-sulfate sulfohydrolase (EC 3.1.6.1, 3.1.6.2), encoded by vir:X953_15095.

citrate lyase activation
- ATP + Dephospho-CoA <-> 2'-(5''-triphosphoribosyl)-3'-dephospho-CoA + Adenine in the cytosol. Atp:3'-Dephospho-Coa 5-Triphosphoribosyltransferase (EC 2.4.2.52, 2.7.8.25), encoded by auh:AWM75_07060.

Biosynthesis of unsaturated fatty acids
- 3-Oxostearoyl-CoA + NADPH + H+ <-> 3-Hydroxystearoyl-CoA + NADP in the cytosol. rxn07573 (EC 1.1.1.-), encoded by caer:CSV91_00265 or caer:CSV91_05265 or caer:CSV91_06025.

Valine, leucine and isoleucine biosynthesis
- Pyruvate + L-Valine <-> L-Alanine + 3-Methyl-2-oxobutanoate in the cytosol. Valine--Pyruvate Aminotransferase (EC 2.6.1.66), encoded by caer:CSV91_00450.

Phosphonate and phosphinate metabolism
- Demethylphosphinothricin + Acetyl-CoA <-> N-Adpt + CoA + H+ in the cytosol. acetyl-CoA:demethylphosphinothricin N-acetyltransferase (EC 2.3.1.-, 2.3.1.183), encoded by ag:CAA35093.

fatty acid beta-oxidation II (peroxisome)
- Hexanoyl-CoA + O2 -> (2E)-Hexenoyl-CoA + H2O2 in the cytosol. Acyl-Coa Oxidase (EC 1.3.3.6), encoded by fnu:FN1424.

Synthesis and degradation of ketone bodies
- H2O + Acetyl-CoA + Acetoacetyl-CoA -> HMG-CoA + CoA + H+ in the cytosol. Hydroxymethylglutaryl Coa Synthase, Mitochondrial (EC 2.3.3.10, 4.1.3.5), encoded by nmg:Nmag_4021.

fructoselysine and psicoselysine degradation
- fructoselysine + ATP <-> Fructoselysine 6-phosphate + ADP + H+ in the cytosol. rxn11510 (EC 2.7.1.-, 2.7.1.218), encoded by caer:CSV91_01210 or caer:CSV91_08930.

superpathway of fatty acid biosynthesis II (plant)
- Palmitoyl-ACP + NAD -> NADH + H+ + (2E)-Hexadecenoyl-[acp] in the cytosol. Trans Hexadecenoyl-[Acp] Reductase (EC 1.3.1.9), no gene assigned.

4-coumarate degradation (anaerobic)
- p-Hydroxybenzaldehyde + NAD(P)+ + H2O -> NADH-P-OR-NOP + 2 H+ + 4-Hydroxybenzoate in the cytosol. 4-hydroxybenzaldehyde dehydrogenase (EC 1.2.1.-), no gene assigned.

L-lysine biosynthesis I
- Pyruvate + L-Aspartate4-semialdehyde -> Dihydrodipicolinate + 2 H2O + H+ in the cytosol. L-Aspartate-4-Semialdehyde Hydro-Lyase (Adding Pyruvate And Cyclizing) (EC 4.2.1.52), no gene assigned.

rubber biosynthesis
- Isopentenyldiphosphate + Farnesyldiphosphate -> trans,trans,cis-Geranylgeranyl diphosphate + PPi + H+ in the cytosol. Farnesyl Diphosphate:Isopentenyl Diphosphate Farnesyl Cistransferase (EC 2.5.1.-), no gene assigned.

iron reduction and absorption
- 2 Fe2+ [extracellular] -> 2 Fe2+ [cytosol]. RXN-9458.ce, no gene assigned.

poly(ribitol phosphate) wall teichoic acid biosynthesis I (B. subtilis)
- Undecaprenyl diphospho N-acetyl-glucosamine + UDP-N-acetyl-D-mannosamine -> N-Acetyl-beta-D-mannosaminyl-1,4-N-acetyl-D- glucosaminyldiphosphoundecaprenol + UDP in the cytosol. Udp-N-Acetyl-D-Mannosamine:N-Acetyl-Beta-D-Glucosaminyldiphosphoundecaprenol Beta-1,4-N-Acetylmannosaminyltransferase (EC 2.4.1.187), no gene assigned.

superpathway of phospholipid biosynthesis I (bacteria)
- Glycerol-3-phosphate + strcoa -> CoA + 1-octadecanoyl-sn-glycerol 3-phosphate in the cytosol. Acyl-Coa:Sn-Glycerol-3-Phosphate 1-O-Acyltransferase (EC 2.3.1.15), no gene assigned.

C4 photosynthetic carbon assimilation cycle, NAD-ME type
- L-Aspartate [extracellular] -> L-Aspartate [cytosol]. L-aspartate transport via diffusion (extracellular to periplasm), no gene assigned.
- L-Alanine [extracellular] -> L-Alanine [cytosol]. L-alanine transport via diffusion (extracellular to periplasm), no gene assigned.